A KEGG organism pathway
Organism: Acinetobacter baumannii AbH12O-A2 (Prokaryotes > Bacteria > other Gammaproteobacteria > Acinetobacter)
Derived from the reference map by orthology, which does not show that the pathway is active here.

Reaction sequence 1 (genes listed for only part of it)
1) Pyruvate => (R)-2-Methylmalate. Reaction R07399. No gene is listed for this step.
2) (R)-2-Methylmalate <=> 2-Methylmaleate. (R)-2-Methylmalate <=> 2-Methylmaleate + H2O (R03896, EC 4.2.1.35). Catalysed by 3-isopropylmalate/(R)-2-methylmalate dehydratase large subunit: LX00_02165; 3-isopropylmalate/(R)-2-methylmalate dehydratase small subunit: LX00_02170.
3) 2-Methylmaleate <=> D-erythro-3-Methylmalate. 2-Methylmaleate + H2O <=> D-erythro-3-Methylmalate (R03898, EC 4.2.1.35). Catalysed by 3-isopropylmalate/(R)-2-methylmalate dehydratase large subunit: LX00_02165; 3-isopropylmalate/(R)-2-methylmalate dehydratase small subunit: LX00_02170.
4) D-erythro-3-Methylmalate <=> 2-Oxobutanoate. 2-Oxobutanoate + CO2 + NADH + H+ <=> D-erythro-3-Methylmalate + NAD+ (R00994, EC 1.1.1.85). Catalysed by 3-isopropylmalate dehydrogenase: LX00_02180.

Further reactions
  Pyruvate => (S)-2-Acetolactate. (S)-2-Acetolactate + CO2 <=> 2 Pyruvate (R00226, EC 2.2.1.6). Catalysed by acetolactate synthase I/II/III large subunit: LX00_04815, LX00_09255, LX00_09295, LX00_02700; acetolactate synthase I/III small subunit: LX00_02705.
  Itaconate <=> Itaconyl-CoA. ATP + Itaconate + CoA <=> ADP + Orthophosphate + Itaconyl-CoA (R02404, EC 6.2.1.5). Catalysed by succinyl-CoA synthetase alpha subunit: LX00_14505; succinyl-CoA synthetase beta subunit: sucC (LX00_14510).

Name of this pathway: C5-Branched dibasic acid metabolism - Acinetobacter baumannii AbH12O-A2
KEGG pathway abk00660
Class: Metabolism > Carbohydrate metabolism
